# Biosynthesis of cofactors - Leuconostoc gelidum JB7
KEGG pathway lge01240
Organism: Leuconostoc gelidum JB7 (Prokaryotes > Bacteria > Bacilli > Leuconostoc)
The steps and any description are KEGG's general ones. This genome's genes are matched to them by orthology.
Class: Pathway map

Menaquinone biosynthesis, chorismate (+ polyprenyl-PP) => menaquinol (module M00116, complete in this genome)
Step 1: Chorismate <=> Isochorismate (R01717, EC 5.4.4.2). Catalysed by menaquinone-specific isochorismate synthase: C269_04495.
Step 2: Isochorismate => 2-Succinyl-5-enolpyruvyl-6-hydroxy-3-cyclohexene-1-carboxylate. Isochorismate + 2-Oxoglutarate <=> 2-Succinyl-5-enolpyruvyl-6-hydroxy-3-cyclohexene-1-carboxylate + CO2 (R08165, EC 2.2.1.9). Catalysed by 2-succinyl-5-enolpyruvyl-6-hydroxy-3-cyclohexene-1-carboxylate synthase: C269_04500.
Step 3: 2-Succinyl-5-enolpyruvyl-6-hydroxy-3-cyclohexene-1-carboxylate => (1R,6R)-6-Hydroxy-2-succinylcyclohexa-2,4-diene-1-carboxylate. 2-Succinyl-5-enolpyruvyl-6-hydroxy-3-cyclohexene-1-carboxylate <=> (1R,6R)-6-Hydroxy-2-succinylcyclohexa-2,4-diene-1-carboxylate + Pyruvate (R08166, EC 4.2.99.20). Catalysed by 2-succinyl-6-hydroxy-2,4-cyclohexadiene-1-carboxylate synthase: C269_04505.
Step 4: (1R,6R)-6-Hydroxy-2-succinylcyclohexa-2,4-diene-1-carboxylate => 2-Succinylbenzoate. 2-Succinylbenzoate + H2O <=> (1R,6R)-6-Hydroxy-2-succinylcyclohexa-2,4-diene-1-carboxylate (R04031, EC 4.2.1.113). Catalysed by o-succinylbenzoate synthase: C269_04510.
Step 5: 2-Succinylbenzoate => 2-Succinylbenzoyl-CoA. ATP + 2-Succinylbenzoate + CoA <=> AMP + Diphosphate + 2-Succinylbenzoyl-CoA (R04030, EC 6.2.1.26). Catalysed by o-succinylbenzoate---CoA ligase: C269_08890.
Step 6: 2-Succinylbenzoyl-CoA => 1,4-Dihydroxy-2-naphthoyl-CoA. 2-Succinylbenzoyl-CoA <=> 1,4-Dihydroxy-2-naphthoyl-CoA + H2O (R07263, EC 4.1.3.36). Catalysed by naphthoate synthase: C269_08970.
Step 7: 1,4-Dihydroxy-2-naphthoyl-CoA => 1,4-Dihydroxy-2-naphthoate. 1,4-Dihydroxy-2-naphthoyl-CoA + H2O <=> 1,4-Dihydroxy-2-naphthoate + CoA (R07262, EC 3.1.2.28). Catalysed by 1,4-dihydroxy-2-naphthoyl-CoA hydrolase: C269_08975.
Step 8: 1,4-Dihydroxy-2-naphthoate + all-trans-Polyprenyl diphosphate => Demethylmenaquinol. all-trans-Polyprenyl diphosphate + 1,4-Dihydroxy-2-naphthoate <=> Demethylmenaquinol + Diphosphate + CO2 (R10757, EC 2.5.1.74). Catalysed by 1,4-dihydroxy-2-naphthoate polyprenyltransferase: C269_02090.
Step 9: Demethylmenaquinol => Menaquinol. Demethylmenaquinol + S-Adenosyl-L-methionine <=> Menaquinol + S-Adenosyl-L-homocysteine (R09736, EC 2.1.1.163). Catalysed by demethylmenaquinone methyltransferase / 2-methoxy-6-polyprenyl-1,4-benzoquinol methylase: ubiE (C269_08885).

Pyrimidine ribonucleotide biosynthesis, UMP => UDP/UTP,CDP/CTP (module M00052, complete in this genome)
Step 1: UMP <=> UDP. ATP + UMP <=> ADP + UDP (R00158, EC 2.7.4.22). Catalysed by uridylate kinase: pyrH (C269_04345).
Step 2: UDP <=> UTP. ATP + UDP <=> ADP + UTP (R00156, EC 2.7.4.6). Catalysed by nucleoside-diphosphate kinase: C269_02880.
Step 3: UTP => CTP. ATP + UTP + Ammonia <=> ADP + Orthophosphate + CTP (R00571, EC 6.3.4.2). Catalysed by CTP synthase: pyrG (C269_02570). Alternatively: ATP + UTP + L-Glutamine + H2O <=> ADP + Orthophosphate + CTP + L-Glutamate (R00573, EC 6.3.4.2). Catalysed by CTP synthase: pyrG.
Step 4: CTP <=> CDP. ATP + CDP <=> ADP + CTP (R00570, EC 2.7.4.6). Catalysed by nucleoside-diphosphate kinase: C269_02880.

Coenzyme A biosynthesis, pantothenate => CoA (module M00120, complete in this genome)
Step 1: Pantothenate => D-4'-Phosphopantothenate. ATP + Pantothenate <=> ADP + D-4'-Phosphopantothenate (R03018, EC 2.7.1.33). Catalysed by type I pantothenate kinase: C269_08395.
Step 2: D-4'-Phosphopantothenate => (R)-4'-Phosphopantothenoyl-L-cysteine. CTP + D-4'-Phosphopantothenate + L-Cysteine <=> CMP + Diphosphate + (R)-4'-Phosphopantothenoyl-L-cysteine (R04231, EC 6.3.2.5). Catalysed by phosphopantothenoylcysteine decarboxylase / phosphopantothenate---cysteine ligase: C269_04240.
Step 3: (R)-4'-Phosphopantothenoyl-L-cysteine => Pantetheine 4'-phosphate. (R)-4'-Phosphopantothenoyl-L-cysteine <=> Pantetheine 4'-phosphate + CO2 (R03269, EC 4.1.1.36). Catalysed by phosphopantothenoylcysteine decarboxylase / phosphopantothenate---cysteine ligase: C269_04240.
Step 4: Pantetheine 4'-phosphate => Dephospho-CoA. ATP + Pantetheine 4'-phosphate <=> Diphosphate + Dephospho-CoA (R03035, EC 2.7.7.3). Catalysed by pantetheine-phosphate adenylyltransferase: coaD (C269_06565).
Step 5: Dephospho-CoA => CoA. ATP + Dephospho-CoA <=> ADP + CoA (R00130, EC 2.7.1.24). Catalysed by dephospho-CoA kinase: C269_07330.

Adenine ribonucleotide biosynthesis, IMP => ADP,ATP (module M00049, complete in this genome)
Step 1: IMP => N6-(1,2-Dicarboxyethyl)-AMP. GTP + IMP + L-Aspartate <=> GDP + Orthophosphate + N6-(1,2-Dicarboxyethyl)-AMP (R01135, EC 6.3.4.4). Catalysed by adenylosuccinate synthase: C269_03030.
Step 2: N6-(1,2-Dicarboxyethyl)-AMP => AMP. N6-(1,2-Dicarboxyethyl)-AMP <=> Fumarate + AMP (R01083, EC 4.3.2.2). Catalysed by adenylosuccinate lyase: C269_05950.
Step 3: AMP => ADP. ATP + AMP <=> 2 ADP (R00127, EC 2.7.4.3). Catalysed by adenylate kinase: C269_08185.
Step 4: ADP => ATP. ATP + NDP <=> ADP + Nucleoside triphosphate (R00331, EC 2.7.4.6). Catalysed by nucleoside-diphosphate kinase: C269_02880.

C1-unit interconversion, prokaryotes (module M00140, complete in this genome)
Step 1: Tetrahydrofolate => 5,10-Methylenetetrahydrofolate. 5,10-Methylenetetrahydrofolate + Glycine + H2O <=> Tetrahydrofolate + L-Serine (R00945, EC 2.1.2.1). Catalysed by glycine hydroxymethyltransferase: glyA (C269_05410).
Step 2: 5,10-Methylenetetrahydrofolate <=> 5,10-Methenyltetrahydrofolate. 5,10-Methylenetetrahydrofolate + NADP+ <=> 5,10-Methenyltetrahydrofolate + NADPH (R01220, EC 1.5.1.5). Catalysed by methylenetetrahydrofolate dehydrogenase (NADP+) / methenyltetrahydrofolate cyclohydrolase: C269_02715.
Step 3: 5,10-Methenyltetrahydrofolate <=> 10-Formyltetrahydrofolate. 5,10-Methenyltetrahydrofolate + H2O <=> 10-Formyltetrahydrofolate + H+ (R01655, EC 3.5.4.9). Catalysed by methylenetetrahydrofolate dehydrogenase (NADP+) / methenyltetrahydrofolate cyclohydrolase: C269_02715.
Step 4: 10-Formyltetrahydrofolate => Tetrahydrofolate. Tetrahydrofolate + Formate + ATP <=> ADP + Orthophosphate + 10-Formyltetrahydrofolate (R00943, EC 6.3.4.3). Catalysed by formate--tetrahydrofolate ligase: C269_05965.

De novo pyrimidine biosynthesis, glutamine (+ PRPP) => UMP (module M00051, partly present)
Step 1: L-Glutamine => Carbamoyl phosphate. 2 ATP + L-Glutamine + HCO3- + H2O <=> 2 ADP + Orthophosphate + L-Glutamate + Carbamoyl phosphate (R00575, EC 6.3.5.5). Catalysed by carbamoyl-phosphate synthase large subunit: C269_03805, C269_04290; carbamoyl-phosphate synthase small subunit: C269_03800, C269_04285.
Step 2: Carbamoyl phosphate => N-Carbamoyl-L-aspartate. Carbamoyl phosphate + L-Aspartate <=> Orthophosphate + N-Carbamoyl-L-aspartate (R01397, EC 2.1.3.2). Catalysed by aspartate carbamoyltransferase catalytic subunit: pyrB (C269_04275).
Step 3: N-Carbamoyl-L-aspartate => (S)-Dihydroorotate. (S)-Dihydroorotate + H2O <=> N-Carbamoyl-L-aspartate (R01993, EC 3.5.2.3). Catalysed by dihydroorotase: C269_04280.
Step 4: (S)-Dihydroorotate => Orotate. (S)-Dihydroorotate + Fumarate <=> Orotate + Succinate (R01867, EC 1.3.98.1). Catalysed by dihydroorotate dehydrogenase (fumarate): C269_05380. Alternatively: (S)-Dihydroorotate + NAD+ <=> Orotate + H+ + NADH (R01869, EC 1.3.1.14). Catalysed by dihydroorotate dehydrogenase (NAD+) catalytic subunit: C269_04295.
Step 5: Orotate + 5-Phospho-alpha-D-ribose 1-diphosphate => Orotidine 5'-phosphate. Orotidine 5'-phosphate + Diphosphate <=> Orotate + 5-Phospho-alpha-D-ribose 1-diphosphate (R01870, EC 2.4.2.10). Catalysed by orotate phosphoribosyltransferase: pyrE (C269_04305).
Step 6: Orotidine 5'-phosphate => UMP. Orotidine 5'-phosphate <=> UMP + CO2 (R00965, EC 4.1.1.23). Catalysed by orotidine-5'-phosphate decarboxylase: C269_04300.

Pimeloyl-ACP biosynthesis, BioC-BioH pathway, malonyl-ACP => pimeloyl-ACP (module M00572, partly present)
Step 1: Malonyl-[acyl-carrier protein] => Malonyl-[acp] methyl ester. Reaction R09543. No gene is listed for this step.
Step 2: Malonyl-[acp] methyl ester => 3-Ketoglutaryl-[acp] methyl ester. Malonyl-[acp] methyl ester + Malonyl-[acyl-carrier protein] <=> 3-Ketoglutaryl-[acp] methyl ester + CO2 + Acyl-carrier protein (R10115, EC 2.3.1.179). Catalysed by 3-oxoacyl-[acyl-carrier-protein] synthase II: C269_07475.
Step 3: 3-Ketoglutaryl-[acp] methyl ester => 3-Hydroxyglutaryl-[acp] methyl ester. 3-Ketoglutaryl-[acp] methyl ester + NADPH + H+ <=> 3-Hydroxyglutaryl-[acp] methyl ester + NADP+ (R10116, EC 1.1.1.100). Catalysed by 3-oxoacyl-[acyl-carrier protein] reductase: C269_01160, C269_02265, fabG (C269_04930), C269_07480, C269_08545.
Step 4: 3-Hydroxyglutaryl-[acp] methyl ester => Enoylglutaryl-[acp] methyl ester. 3-Hydroxyglutaryl-[acp] methyl ester <=> Enoylglutaryl-[acp] methyl ester + H2O (R10117, EC 4.2.1.59). Catalysed by 3-hydroxyacyl-[acyl-carrier-protein] dehydratase: fabZ (C269_01140), C269_07465, C269_07510.
Step 5: Enoylglutaryl-[acp] methyl ester => Glutaryl-[acp] methyl ester. Reaction R10118. No gene is listed for this step.
Step 6: Glutaryl-[acp] methyl ester => 3-Ketopimeloyl-[acp] methyl ester. Glutaryl-[acp] methyl ester + Malonyl-[acyl-carrier protein] <=> 3-Ketopimeloyl-[acp] methyl ester + CO2 + Acyl-carrier protein (R10119, EC 2.3.1.179). Catalysed by 3-oxoacyl-[acyl-carrier-protein] synthase II: C269_07475.
Step 7: 3-Ketopimeloyl-[acp] methyl ester => 3-Hydroxypimeloyl-[acp] methyl ester. 3-Ketopimeloyl-[acp] methyl ester + NADPH + H+ <=> 3-Hydroxypimeloyl-[acp] methyl ester + NADP+ (R10120, EC 1.1.1.100). Catalysed by 3-oxoacyl-[acyl-carrier protein] reductase: C269_01160, C269_02265, fabG, C269_07480, C269_08545.
Step 8: 3-Hydroxypimeloyl-[acp] methyl ester => Enoylpimeloyl-[acp] methyl ester. 3-Hydroxypimeloyl-[acp] methyl ester <=> Enoylpimeloyl-[acp] methyl ester + H2O (R10121, EC 4.2.1.59). Catalysed by 3-hydroxyacyl-[acyl-carrier-protein] dehydratase: fabZ, C269_07465, C269_07510.
Step 9: Enoylpimeloyl-[acp] methyl ester => Pimeloyl-[acyl-carrier protein] methyl ester. Reaction R10122. No gene is listed for this step.
Step 10: Pimeloyl-[acyl-carrier protein] methyl ester => Pimeloyl-[acyl-carrier protein]. Reaction R09725. No gene is listed for this step.

Further reactions
L-Glutamate => L-Glutamyl-tRNA(Glu). tRNA(Glu) + L-Glutamate + ATP <=> L-Glutamyl-tRNA(Glu) + Diphosphate + AMP (R05578, EC 6.1.1.24). Catalysed by nondiscriminating glutamyl-tRNA synthetase: gltX (C269_01335).
Riboflavin => FMN. ATP + Riboflavin <=> ADP + FMN (R00549, EC 2.7.1.26). Catalysed by riboflavin kinase / FMN adenylyltransferase: C269_03905.
FMN => FAD. ATP + FMN <=> Diphosphate + FAD (R00161, EC 2.7.7.2). Catalysed by riboflavin kinase / FMN adenylyltransferase: C269_03905.
4-Amino-2-methyl-5-(phosphooxymethyl)pyrimidine => 4-Amino-5-hydroxymethyl-2-methylpyrimidine diphosphate. ATP + 4-Amino-2-methyl-5-(phosphooxymethyl)pyrimidine <=> ADP + 4-Amino-5-hydroxymethyl-2-methylpyrimidine diphosphate (R04509, EC 2.7.4.7). Catalysed by hydroxymethylpyrimidine/phosphomethylpyrimidine kinase: C269_01480, C269_07650.
4-Amino-5-hydroxymethyl-2-methylpyrimidine diphosphate + 2-(2-Carboxy-4-methylthiazol-5-yl)ethyl phosphate => Thiamin monophosphate. 4-Amino-5-hydroxymethyl-2-methylpyrimidine diphosphate + 2-(2-Carboxy-4-methylthiazol-5-yl)ethyl phosphate <=> Thiamin monophosphate + Diphosphate + CO2 (R10712, EC 2.5.1.3). Catalysed by thiamine-phosphate pyrophosphorylase: C269_07645.
2-Methoxy-6-all-trans-polyprenyl-1,4-benzoquinol => 5-Methoxy-2-methyl-3-(all-trans-polyprenyl)benzene-1,4-diol. S-Adenosyl-L-methionine + 2-Methoxy-6-all-trans-polyprenyl-1,4-benzoquinol <=> S-Adenosyl-L-homocysteine + 5-Methoxy-2-methyl-3-(all-trans-polyprenyl)benzene-1,4-diol (R09737, EC 2.1.1.201). Catalysed by demethylmenaquinone methyltransferase / 2-methoxy-6-polyprenyl-1,4-benzoquinol methylase: ubiE.
Nicotinate D-ribonucleotide => Deamino-NAD+. ATP + Nicotinate D-ribonucleotide <=> Diphosphate + Deamino-NAD+ (R03005, EC 2.7.7.18). Catalysed by nicotinate-nucleotide adenylyltransferase: nadD (C269_07040).
Deamino-NAD+ => NAD+. ATP + Deamino-NAD+ + Ammonia <=> AMP + Diphosphate + NAD+ (R00189, EC 6.3.1.5). Catalysed by NAD+ synthase: nadE (C269_06550).
D-Fructose 6-phosphate => D-Mannose 6-phosphate. D-Mannose 6-phosphate <=> D-Fructose 6-phosphate (R00772, EC 5.3.1.8). Catalysed by mannose-6-phosphate isomerase: C269_02020.
Dihydropteroate => Dihydrofolate. ATP + Dihydropteroate + L-Glutamate <=> ADP + Orthophosphate + Dihydrofolate (R02237, EC 6.3.2.12, 6.3.2.17). Catalysed by dihydrofolate synthase / folylpolyglutamate synthase: C269_04205, C269_07180.
Dihydrofolate <=> Tetrahydrofolate. Tetrahydrofolate + NAD+ <=> Dihydrofolate + NADH + H+ (R00936, EC 1.5.1.3). Catalysed by dihydrofolate reductase: C269_05550.
Dihydrofolate <=> Tetrahydrofolate. Tetrahydrofolate + NADP+ <=> Dihydrofolate + NADPH + H+ (R00939, EC 1.5.1.3). Catalysed by dihydrofolate reductase: C269_05550.
D-Glucose 1-phosphate => UDP-glucose. UTP + D-Glucose 1-phosphate <=> Diphosphate + UDP-glucose (R00289, EC 2.7.7.9). Catalysed by UTP--glucose-1-phosphate uridylyltransferase: C269_03175.
2-Oxo-3-hydroxy-4-phosphobutanoate <=> O-Phospho-4-hydroxy-L-threonine. O-Phospho-4-hydroxy-L-threonine + 2-Oxoglutarate <=> 2-Oxo-3-hydroxy-4-phosphobutanoate + L-Glutamate (R05085, EC 2.6.1.52). Catalysed by phosphoserine aminotransferase: C269_06215.
2-Dehydropantoate => (R)-Pantoate. (R)-Pantoate + NADP+ <=> 2-Dehydropantoate + NADPH + H+ (R02472, EC 1.1.1.169). Catalysed by 2-dehydropantoate 2-reductase: C269_01585, C269_03465.
Thiamine => Thiamin diphosphate. ATP + Thiamine <=> AMP + Thiamin diphosphate (R00619, EC 2.7.6.2). Catalysed by thiamine pyrophosphokinase: C269_06385.
L-Valine <=> 3-Methyl-2-oxobutanoic acid. L-Valine + 2-Oxoglutarate <=> 3-Methyl-2-oxobutanoic acid + L-Glutamate (R01214, EC 2.6.1.42). Catalysed by branched-chain amino acid aminotransferase: C269_04185.
3-Aminopropanal => beta-Alanine. 3-Aminopropanal + NAD+ + H2O <=> beta-Alanine + NADH + H+ (R00904, EC 1.2.1.3). Catalysed by aldehyde dehydrogenase (NAD+): C269_04715.
L-Glutamate => gamma-L-Glutamyl-L-cysteine. ATP + L-Glutamate + L-Cysteine <=> ADP + Orthophosphate + gamma-L-Glutamyl-L-cysteine (R00894, EC 6.3.2.2). Catalysed by glutamate---cysteine ligase: C269_00630.
Phylloquinone => Phylloquinol. Phylloquinone + NADH + H+ <=> Phylloquinol + NAD+ (R03816, EC 1.6.5.2). Catalysed by NAD(P)H dehydrogenase (quinone): C269_08565, C269_08745.
4-Methyl-5-(2-phosphooxyethyl)thiazole + 4-Amino-5-hydroxymethyl-2-methylpyrimidine diphosphate => Thiamin monophosphate. 4-Amino-5-hydroxymethyl-2-methylpyrimidine diphosphate + 4-Methyl-5-(2-phosphooxyethyl)thiazole <=> Diphosphate + Thiamin monophosphate (R03223, EC 2.5.1.3). Catalysed by thiamine-phosphate pyrophosphorylase: C269_07645.
Menaquinone => Menaquinol. Menaquinone + H+ + NADH <=> Menaquinol + NAD+ (R02964, EC 1.6.5.2). Catalysed by NAD(P)H dehydrogenase (quinone): C269_08565, C269_08745.
NAD+ => NADP+. ATP + NAD+ <=> ADP + NADP+ (R00104, EC 2.7.1.23). Catalysed by NAD+ kinase: ppnK (C269_03505).
Dihydrofolate <=> Folate. Dihydrofolate + NAD+ <=> Folate + NADH + H+ (R02235, EC 1.5.1.3). Catalysed by dihydrofolate reductase: C269_05550.
Folate => Tetrahydrofolate. Tetrahydrofolate + 2 NAD+ <=> Folate + 2 NADH + 2 H+ (R00937, EC 1.5.1.3). Catalysed by dihydrofolate reductase: C269_05550.
Tetrahydrofolate <=> THF-L-glutamate. ATP + Tetrahydrofolate + L-Glutamate <=> ADP + Orthophosphate + THF-L-glutamate (R00942, EC 6.3.2.17). Catalysed by dihydrofolate synthase / folylpolyglutamate synthase: C269_04205, C269_07180.
Folate => Tetrahydrofolate. Tetrahydrofolate + 2 NADP+ <=> Folate + 2 NADPH + 2 H+ (R00940, EC 1.5.1.3). Catalysed by dihydrofolate reductase: C269_05550.
Dihydrofolate <=> Folate. Dihydrofolate + NADP+ <=> Folate + NADPH + H+ (R02236, EC 1.5.1.3). Catalysed by dihydrofolate reductase: C269_05550.
Thiamine => 5-(2-Hydroxyethyl)-4-methylthiazole + 4-Amino-5-hydroxymethyl-2-methylpyrimidine. Thiamine + H2O <=> 4-Amino-5-hydroxymethyl-2-methylpyrimidine + 5-(2-Hydroxyethyl)-4-methylthiazole + H+ (R02133, EC 3.5.99.2). Catalysed by thiaminase (transcriptional activator TenA): C269_02280.
4-Amino-5-hydroxymethyl-2-methylpyrimidine => 4-Amino-2-methyl-5-(phosphooxymethyl)pyrimidine. ATP + 4-Amino-5-hydroxymethyl-2-methylpyrimidine <=> ADP + 4-Amino-2-methyl-5-(phosphooxymethyl)pyrimidine (R03471, EC 2.7.1.49). Catalysed by hydroxymethylpyrimidine/phosphomethylpyrimidine kinase: C269_01480, C269_07650.
5-(2-Hydroxyethyl)-4-methylthiazole => 4-Methyl-5-(2-phosphooxyethyl)thiazole. ATP + 5-(2-Hydroxyethyl)-4-methylthiazole <=> ADP + 4-Methyl-5-(2-phosphooxyethyl)thiazole (R04448, EC 2.7.1.50). Catalysed by hydroxyethylthiazole kinase: C269_07655.
Enzyme N6-(dihydrolipoyl)lysine <=> Enzyme N6-(lipoyl)lysine. Enzyme N6-(dihydrolipoyl)lysine + NAD+ <=> Enzyme N6-(lipoyl)lysine + NADH + H+ (R07618, EC 1.8.1.4). Catalysed by dihydrolipoyl dehydrogenase: C269_06880.
Pyridoxal <=> Pyridoxal phosphate. ATP + Pyridoxal <=> ADP + Pyridoxal phosphate (R00174, EC 2.7.1.35). Catalysed by pyridoxine kinase: C269_04485.
L-Methionine => S-Adenosyl-L-methionine. Orthophosphate + Diphosphate + S-Adenosyl-L-methionine <=> ATP + L-Methionine + H2O (R00177, EC 2.5.1.6). Catalysed by S-adenosylmethionine synthetase: C269_02405.
Nicotinate => Nicotinate D-ribonucleotide. Nicotinate D-ribonucleotide + Diphosphate + ADP + Orthophosphate <=> Nicotinate + 5-Phospho-alpha-D-ribose 1-diphosphate + ATP + H2O + H+ (R01724, EC 6.3.4.21). Catalysed by nicotinate phosphoribosyltransferase: C269_06545.
Pyridoxine <=> Pyridoxine phosphate. ATP + Pyridoxine <=> ADP + Pyridoxine phosphate (R01909, EC 2.7.1.35). Catalysed by pyridoxine kinase: C269_04485.
Octanoic acid => [Lipoyl-carrier protein E2]-N6-octanoyl-L-lysine. ATP + Octanoic acid + Lipoyl-carrier protein E2 <=> [Lipoyl-carrier protein E2]-N6-octanoyl-L-lysine + AMP + Diphosphate (R12429, EC 6.3.1.20). Catalysed by lipoate---protein ligase: C269_06900.
7,8-Dihydrobiopterin => Tetrahydrobiopterin. Tetrahydrobiopterin + NADP+ <=> 7,8-Dihydrobiopterin + NADPH + H+ (R11765, EC 1.5.1.3). Catalysed by dihydrofolate reductase: C269_05550.
THF-polyglutamate <=> THF-polyglutamate. ATP + THF-polyglutamate(n) + L-Glutamate <=> ADP + Orthophosphate + THF-polyglutamate(n+1) (R04241, EC 6.3.2.17). Catalysed by dihydrofolate synthase / folylpolyglutamate synthase: C269_04205, C269_07180.

Modules complete in this genome
Adenine ribonucleotide biosynthesis, IMP => ADP,ATP (M00049)
Pyrimidine ribonucleotide biosynthesis, UMP => UDP/UTP,CDP/CTP (M00052)
C1-unit interconversion, prokaryotes (M00140)
Menaquinone biosynthesis, chorismate (+ polyprenyl-PP) => menaquinol (M00116)
Coenzyme A biosynthesis, pantothenate => CoA (M00120)
